One subsystem of BH (cumbof/muODE), a genome-scale metabolic model of an organism or community that the file does not name: 3 reactions and 1 gene.

- ATP + D-Fructose → H+ + ADP + D-fructose-6-phosphate in the cytosol. ATP:D-fructose 6-phosphotransferase (EC 2.7.1.1, 2.7.1.2), encoded by CP136423_1_658.
- ATP + D-Fructose → H+ + ADP + 6-O-phosphonato-beta-D-fructofuranose in the cytosol. ATP:D-fructose 6-phosphotransferase (EC 2.7.1.1, 2.7.1.2), encoded by CP136423_1_658.
- ATP + FRUCTOSE → H+ + ADP + 6-O-phosphonato-beta-D-fructofuranose in the cytosol. ATP:D-fructose 6-phosphotransferase (EC 2.7.1.1, 2.7.1.2), encoded by CP136423_1_658.

Subsystem: sucrose degradation I (sucrose phosphotransferase)